Nucleotide Metabolism in an organism or community that the file does not name
Subsystem of Streptomyces_YR139_pacbio.gbk_genome_proteins_newids (pranjan77/syncom_tests), a genome-scale metabolic model of an organism or community that the file does not name. It holds 16 reactions and 1 gene.
The model file names no subsystems; reactions are grouped by the subsystem or pathway that their identifiers have in BiGG, VMH, KEGG or MetaCyc, so a group may be only a fragment of its pathway.

- AMP + Inorganic triphosphate <=> ADP + Diphosphate in the cytosol. Adenylate kinase (Inorganic triphosphate) (EC 2.7.4.3), encoded by Streptomyces_YR139_pacbio_PROKKA_04494.
- AMP + Inorganic triphosphate <=> ADP + Diphosphate in the cytosol. Adenylate kinase (Inorganic triphosphate), encoded by Streptomyces_YR139_pacbio_PROKKA_04494.
- ATP + Pyridoxamine => ADP + Pyridoxamine 5'-phosphate + H+ in the cytosol. ATP pyridoxal 5'-phosphotransferase, no gene assigned.
- Cytidine + DTTP <=> CMP + DTDP + H+ in the cytosol. DTTP cytidine 5'-phosphotransferase, no gene assigned.
- DTTP + NAD+ <=> DTDP + NADP+ + H+ in the cytosol. NAD kinase dTTP, no gene assigned.
- Cytidine + DGTP <=> CMP + DGDP + H+ in the cytosol. Cytidylate kinase (dCMP,dGTP), no gene assigned.
- Deoxyuridine + Phosphate <=> 2-Deoxy-D-ribose 1-phosphate + Uracil in the cytosol. Deoxyuridine phosphorylase, no gene assigned.
- Deoxyadenosine + Phosphate <=> 2-Deoxy-D-ribose 1-phosphate + Adenine in the cytosol. Purine-nucleoside phosphorylase (Deoxyadenosine), no gene assigned.
- Deoxyguanosine + Phosphate <=> 2-Deoxy-D-ribose 1-phosphate + Guanine in the cytosol. Purine-nucleoside phosphorylase (Deoxyguanosine), no gene assigned.
- Adenosine + Phosphate <=> Adenine + Alpha-D-Ribose 1-phosphate in the cytosol. Purine-nucleoside phosphorylase (Adenosine), no gene assigned.
- Inosine + Phosphate <=> Hypoxanthine + Alpha-D-Ribose 1-phosphate in the cytosol. Purine-nucleoside phosphorylase (Inosine), no gene assigned.
- Phosphate + Xanthosine <=> Alpha-D-Ribose 1-phosphate + Xanthine in the cytosol. Purine-nucleoside phosphorylase (Xanthosine), no gene assigned.
- Cytidine + Phosphate <=> Cytosine + Alpha-D-Ribose 1-phosphate in the cytosol. Pyrimidine-nucleoside phosphorylase (cytosine), no gene assigned.
- ATP + L-Glutamate + TRNA (Glu) => AMP + L-Glutamyl-tRNA(Glu) + Diphosphate in the cytosol. Glutamyl-tRNA synthetase, no gene assigned.
- Phosphate + Uridine => Alpha-D-Ribose 1-phosphate + Uracil in the cytosol. Pyrimidine-nucleoside phosphorylase (uracil), no gene assigned.
- Cytidine + ITP => CMP + IDP + H+ in the cytosol. ITP cytidine 5'-phosphotransferase, no gene assigned.